# Cardiolipin Biosynthesis CL(15:0/a-17:0/19:0/a-25:0) (SMP0300681)

Organism: Mus musculus
Category: Metabolite Pathway / Metabolic

## Summary
Cardiolipin (CL) is an important component of the inner mitochondrial membrane where it constitutes about 20% of the total lipid composition. It is essential for the optimal function of numerous enzymes that are involved in mitochondrial energy metabolism (Wikipedia). Cardiolipin biosynthesis occurs mainly in the mitochondria, but there also exists an alternative synthesis route for CDP-diacylglycerol that takes place in the endoplasmic reticulum. This second route may supplement this pathway. All membrane-localized enzymes are coloured dark green in the image. First, dihydroxyacetone phosphate (or glycerone phosphate) from glycolysis is used by the cytosolic enzyme glycerol-3-phosphate dehydrogenase [NAD(+)] to synthesize sn-glycerol 3-phosphate. Second, the mitochondrial outer membrane enzyme glycerol-3-phosphate acyltransferase esterifies an acyl-group to the sn-1 position of sn-glycerol 3-phosphate to form 1-acyl-sn-glycerol 3-phosphate (lysophosphatidic acid or LPA). Third, the enzyme 1-acyl-sn-glycerol-3-phosphate acyltransferase converts LPA into phosphatidic acid (PA or 1,2-diacyl-sn-glycerol 3-phosphate) by esterifying an acyl-group to the sn-2 position of the glycerol backbone. PA is then transferred to the inner mitochondrial membrane to continue cardiolipin synthesis. Fourth, magnesium-dependent phosphatidate cytidylyltransferase catalyzes the conversion of PA into CDP-diacylglycerol. Fifth, CDP-diacylglycerol--glycerol-3-phosphate 3-phosphatidyltransferase synthesizes phosphatidylglycerophosphate (PGP). Sixth, phosphatidylglycerophosphatase and protein-tyrosine phosphatase dephosphorylates PGP to form phosphatidylglycerol (PG). Last, cardiolipin synthase catalyzes the synthesis of cardiolipin by transferring a phosphatidyl group from a second CDP-diacylglycerol to PG. It requires a divalent metal cation cofactor.

## References
PMID 3027100, PMID 3755721, PMID 3015943, PMID 1721057, PMID 16682971, PMID 16141072